Tyrosine metabolism - Listeria monocytogenes SLCC2540 (serotype 3b)
KEGG pathway lmot00350
Organism: Listeria monocytogenes SLCC2540 (serotype 3b) (Prokaryotes > Bacteria > Bacilli > Listeria)
The steps and any description are KEGG's general ones. This genome's genes are matched to them by orthology.
Class: Metabolism > Amino acid metabolism

Reactions
* L-Tyrosine <=> 3-(4-Hydroxyphenyl)pyruvate. L-Tyrosine + 2-Oxoglutarate <=> 3-(4-Hydroxyphenyl)pyruvate + L-Glutamate (R00734, EC 2.6.1.1, 2.6.1.9). Catalysed by aspartate aminotransferase: aspB-1 (LMOSLCC2540_1978); histidinol-phosphate aminotransferase: hisC (LMOSLCC2540_2006).
* Succinate semialdehyde => Succinate. Succinate semialdehyde + NAD+ + H2O <=> Succinate + NADH + H+ (R00713, EC 1.2.1.16). Catalysed by succinate-semialdehyde dehydrogenase / glutarate-semialdehyde dehydrogenase: gabD (LMOSLCC2540_0913).
* Succinate semialdehyde => Succinate. Succinate semialdehyde + NADP+ + H2O <=> Succinate + NADPH + H+ (R00714, EC 1.2.1.16, 1.2.1.79). Catalysed by succinate-semialdehyde dehydrogenase / glutarate-semialdehyde dehydrogenase: gabD.
* 3,4-Dihydroxyphenylethyleneglycol <=> 3,4-Dihydroxymandelaldehyde. 3,4-Dihydroxyphenylethyleneglycol + NAD+ <=> 3,4-Dihydroxymandelaldehyde + NADH + H+ (R04880, EC 1.1.1.1). Catalysed by acetaldehyde dehydrogenase / alcohol dehydrogenase: adhE (LMOSLCC2540_1714).
